superpathway of fermentation (Chlamydomonas reinhardtii) in Blautia obeum ATCC 29174
Subsystem of Generated by homology with MetaCyc database (JunGeng/Microbiota-D3), a genome-scale metabolic model of Blautia obeum ATCC 29174. It holds 4 reactions and 5 genes.

reaction | equation | compartment | EC | gene rule | PMID
acetate kinase | acetate + ATP <=> acetyl phosphate + ADP | system | 2.7.2.1 | NQ503_RS10240 [WP_005425411.1] | -
phosphate acetyltransferase;phosphotransacetylase | acetyl-CoA + phosphate <=> acetyl phosphate + CoA | system | 2.3.1.8 | pta [WP_022389420.1] or WP_044926184.1 | -
pyruvate formate-lyase;pyruvate formate lyase | acetyl-CoA + formate <=> CoA + pyruvate | system | 2.3.1.54 | pflB [WP_005421747.1] | -
D-lactate dehydrogenase | NADH + H+ + pyruvate => (R)-lactate + NAD+ | system | 1.1.1.28 | NQ503_RS09545 [WP_022388792.1] | -

Genes: NQ503_RS09545, NQ503_RS10240, pflB, pta, WP_044926184.1